2-Oxocarboxylic acid metabolism - Gemella sanguinis
KEGG pathway gsa01210
Organism: Gemella sanguinis (Prokaryotes > Bacteria > Bacilli > Gemella)
The steps and any description are KEGG's general ones. This genome's genes are matched to them by orthology.
Only part of this genome's gene assignments is listed here.
Class: Pathway map

Reactions
* 4-Phospho-L-aspartate => L-Aspartate 4-semialdehyde. L-Aspartate 4-semialdehyde + Orthophosphate + NADP+ <=> 4-Phospho-L-aspartate + NADPH + H+ (R02291, EC 1.2.1.11). Catalysed by aspartate-semialdehyde dehydrogenase: asd (FOC50_06715).
* 2-Oxoglutarate => Succinyl-CoA. 2 Reduced ferredoxin + Succinyl-CoA + CO2 + 2 H+ <=> 2 Oxidized ferredoxin + 2-Oxoglutarate + CoA (R01197, EC 1.2.7.11, 1.2.7.3). Catalysed by 2-oxoglutarate/2-oxoacid ferredoxin oxidoreductase subunit alpha: FOC50_02175; 2-oxoglutarate/2-oxoacid ferredoxin oxidoreductase subunit beta: FOC50_02170.
* 2-Oxoglutarate => Succinyl-CoA. 2-Oxoglutarate + CoA + NAD+ <=> Succinyl-CoA + CO2 + NADH + H+ (R08549, EC 1.2.1.105). Catalysed by dihydrolipoyl dehydrogenase: lpdA (FOC50_05850).
* 2-Oxoadipate => Glutaryl-CoA. 2-Oxoadipate + CoA + NAD+ <=> Glutaryl-CoA + CO2 + NADH + H+ (R01933, EC 1.2.1.-). Catalysed by dihydrolipoyl dehydrogenase: lpdA.
* Pyruvate => Acetyl-CoA. Pyruvate + CoA + NAD+ <=> Acetyl-CoA + CO2 + NADH + H+ (R00209, EC 1.2.1.104). Catalysed by pyruvate dehydrogenase E1 component subunit alpha: FOC50_05835; dihydrolipoyl dehydrogenase: lpdA; pyruvate dehydrogenase E2 component (dihydrolipoyllysine-residue acetyltransferase): FOC50_05845.
* Pyruvate => Acetyl-CoA. 2 Reduced ferredoxin + Acetyl-CoA + CO2 + 2 H+ <=> 2 Oxidized ferredoxin + Pyruvate + CoA (R01196, EC 1.2.7.11). Catalysed by 2-oxoglutarate/2-oxoacid ferredoxin oxidoreductase subunit alpha: FOC50_02175; 2-oxoglutarate/2-oxoacid ferredoxin oxidoreductase subunit beta: FOC50_02170.
* (S)-2-Acetolactate => (R)-Acetoin. (S)-2-Acetolactate <=> (R)-Acetoin + CO2 (R02948, EC 4.1.1.5). Catalysed by acetolactate decarboxylase: budA (FOC50_05855).
* 3-Methyl-2-oxobutanoic acid => 2-Methylpropanoyl-CoA. 3-Methyl-2-oxobutanoic acid + CoA + NAD+ <=> 2-Methylpropanoyl-CoA + CO2 + NADH + H+ (R01210, EC 1.2.1.25). Catalysed by dihydrolipoyl dehydrogenase: lpdA.
* (S)-3-Methyl-2-oxopentanoic acid => (S)-2-Methylbutanoyl-CoA. (S)-3-Methyl-2-oxopentanoic acid + CoA + NAD+ <=> (S)-2-Methylbutanoyl-CoA + CO2 + NADH + H+ (R03171, EC 1.2.1.25). Catalysed by dihydrolipoyl dehydrogenase: lpdA.
* 4-Methyl-2-oxopentanoate => 3-Methylbutanoyl-CoA. 4-Methyl-2-oxopentanoate + CoA + NAD+ <=> 3-Methylbutanoyl-CoA + CO2 + NADH + H+ (R01651, EC 1.2.1.25). Catalysed by dihydrolipoyl dehydrogenase: lpdA.
